One subsystem of NT5024 (franciscozorrilla/melanie_screen_GEMs), a genome-scale metabolic model of an organism or community that the file does not name: 3 reactions and 3 genes.
The model file names no subsystems; reactions are grouped by the subsystem or pathway that their identifiers have in BiGG, VMH, KEGG or MetaCyc, so a group may be only a fragment of its pathway.

1. Phenylacetyl-CoA oxygenase/reductase
   H2 + O2 + Phenylacetyl-CoA => 1,2-Dihydroxy-1,2-dihydrophenylacetyl-CoA  (cytosol)
   Genes: NZ_CP089331_1_131 and NZ_CP089331_1_2912 and NZ_CP089331_1_2937

2. L-Phenylalanine carboxy-lyase, EC 4.1.1.53
   H+ + L-Phenylalanine => CO2 + Phenethylamine  (cytosol)

3. Phenethylamine oxidase, EC 1.4.3.6
   H2O + O2 + Phenethylamine => Hydrogen peroxide + Ammonium + Phenylacetaldehyde  (cytosol)

Genes: NZ_CP089331_1_131, NZ_CP089331_1_2912, NZ_CP089331_1_2937

Subsystem: Phenylalanine metabolism